# Cardiolipin Biosynthesis CL(22:5(4Z,7Z,10Z,13Z,16Z)/18:2(9Z,12Z)/22:5(7Z,10Z,13Z,16Z,19Z)/18:1(9Z)) (SMP0029945, PW030822)

Organism: Homo sapiens
Category: Metabolic

## Summary
Cardiolipin (CL) is an important component of the inner mitochondrial membrane where it constitutes about 20% of the total lipid composition. It is essential for the optimal function of numerous enzymes that are involved in mitochondrial energy metabolism. (Wikipedia) Cardiolipin biosynthesis occurs mainly in the mitochondria, but there also exists an alternative synthesis route for CDP-diacylglycerol that takes place in the endoplasmic reticulum. This second route may supplement this pathway. All membrane-localized enzymes are coloured dark green in the image. First, dihydroxyacetone phosphate (or glycerone phosphate) from glycolysis is used by the cytosolic enzyme glycerol-3-phosphate dehydrogenase [NAD(+)] to synthesize sn-glycerol 3-phosphate. Second, the mitochondrial outer membrane enzyme glycerol-3-phosphate acyltransferase esterifies an acyl-group to the sn-1 position of sn-glycerol 3-phosphate to form 1-acyl-sn-glycerol 3-phosphate (lysophosphatidic acid or LPA). Third, the enzyme 1-acyl-sn-glycerol-3-phosphate acyltransferase converts LPA into phosphatidic acid (PA or 1,2-diacyl-sn-glycerol 3-phosphate) by esterifying an acyl-group to the sn-2 position of the glycerol backbone. PA is then transferred to the inner mitochondrial membrane to continue cardiolipin synthesis. Fourth, magnesium-dependent phosphatidate cytidylyltransferase catalyzes the conversion of PA into CDP-diacylglycerol. Fifth, CDP-diacylglycerol--glycerol-3-phosphate 3-phosphatidyltransferase synthesizes phosphatidylglycerophosphate (PGP). Sixth, phosphatidylglycerophosphatase and protein-tyrosine phosphatase dephosphorylates PGP to form phosphatidylglycerol (PG). Last, cardiolipin synthase catalyzes the synthesis of cardiolipin by transferring a phosphatidyl group from a second CDP-diacylglycerol to PG. It requires a divalent metal cation cofactor.

## Proteins
Phosphatidate cytidylyltransferase 2 (CDS2, O95674); Cardiolipin synthase (CRLS1, Q9UJA2); CDP-diacylglycerol--glycerol-3-phosphate 3-phosphatidyltransferase, mitochondrial (PGS1, Q32NB8); Glycerol-3-phosphate acyltransferase 1, mitochondrial (GPAM, Q9HCL2); Glycerol-3-phosphate dehydrogenase [NAD(+)], cytoplasmic (GPD1, P21695); Phosphatidylglycerophosphatase and protein-tyrosine phosphatase 1 (PTPMT1, Q8WUK0); 1-acyl-sn-glycerol-3-phosphate acyltransferase epsilon (AGPAT5, Q9NUQ2)

## Metabolites
CDP-DG(22:5(4Z,7Z,10Z,13Z,16Z)/18:2(9Z,12Z)); CDP-DG(22:5(7Z,10Z,13Z,16Z,19Z)/18:1(9Z)); CL(22:5(4Z,7Z,10Z,13Z,16Z)/18:2(9Z,12Z)/22:5(7Z,10Z,13Z,16Z,19Z)/18:1(9Z)); Coenzyme A; Cytidine monophosphate; Cytidine triphosphate; Dihydroxyacetone phosphate; Glycerol 3-phosphate; Hydrogen Ion; LPA(22:5(4Z,7Z,10Z,13Z,16Z)/0:0); Linoleoyl-CoA; NAD; NADH; Osbondoyl-CoA; PA(22:5(4Z,7Z,10Z,13Z,16Z)/18:2(9Z,12Z)); PG(22:5(4Z,7Z,10Z,13Z,16Z)/18:2(9Z,12Z)); PGP(22:5(4Z,7Z,10Z,13Z,16Z)/18:2(9Z,12Z)); Phosphate; Pyrophosphate; Water

## Steps
1. NADH + Dihydroxyacetone phosphate + Hydrogen Ion => NAD + Glycerol 3-phosphate; catalysed by Glycerol-3-phosphate dehydrogenase [NAD(+)], cytoplasmic (GPD1)
2. Osbondoyl-CoA + Glycerol 3-phosphate => Coenzyme A + LPA(22:5(4Z,7Z,10Z,13Z,16Z)/0:0); catalysed by Glycerol-3-phosphate acyltransferase 1, mitochondrial (GPAM)
3. Linoleoyl-CoA + LPA(22:5(4Z,7Z,10Z,13Z,16Z)/0:0) => PA(22:5(4Z,7Z,10Z,13Z,16Z)/18:2(9Z,12Z)) + Coenzyme A; catalysed by 1-acyl-sn-glycerol-3-phosphate acyltransferase epsilon (AGPAT5)
4. PA(22:5(4Z,7Z,10Z,13Z,16Z)/18:2(9Z,12Z)) + Cytidine triphosphate => CDP-DG(22:5(4Z,7Z,10Z,13Z,16Z)/18:2(9Z,12Z)) + Pyrophosphate; catalysed by Phosphatidate cytidylyltransferase 2 (CDS2); EC 2.7.7.41
5. CDP-DG(22:5(4Z,7Z,10Z,13Z,16Z)/18:2(9Z,12Z)) + Glycerol 3-phosphate => Cytidine monophosphate + PGP(22:5(4Z,7Z,10Z,13Z,16Z)/18:2(9Z,12Z)); catalysed by CDP-diacylglycerol--glycerol-3-phosphate 3-phosphatidyltransferase, mitochondrial (PGS1); EC 2.7.8.5
6. Water + PGP(22:5(4Z,7Z,10Z,13Z,16Z)/18:2(9Z,12Z)) => PG(22:5(4Z,7Z,10Z,13Z,16Z)/18:2(9Z,12Z)) + Phosphate; catalysed by Phosphatidylglycerophosphatase and protein-tyrosine phosphatase 1 (PTPMT1)
7. CDP-DG(22:5(7Z,10Z,13Z,16Z,19Z)/18:1(9Z)) + PG(22:5(4Z,7Z,10Z,13Z,16Z)/18:2(9Z,12Z)) => Cytidine monophosphate + CL(22:5(4Z,7Z,10Z,13Z,16Z)/18:2(9Z,12Z)/22:5(7Z,10Z,13Z,16Z,19Z)/18:1(9Z)); catalysed by Cardiolipin synthase (CRLS1)

## Linked pathways
Glycolysis via Dihydroxyacetone phosphate

## References
PMID 16678169, PMID 21173190, PMID 22409430, PMID 18238778, PMID 16460752, PMID 24549054, PMID 7772607, PMID 14702039, PMID 17974005